A KEGG organism pathway
Organism: Corynebacterium minutissimum (Prokaryotes > Bacteria > Actinomycetota > Corynebacterium)
The steps and any description are KEGG's general ones. This genome's genes are matched to them by orthology.

## Reaction sequence 1
1. Pyruvate => (S)-2-Acetolactate. (S)-2-Acetolactate + CO2 <=> 2 Pyruvate (R00226, EC 2.2.1.6). Catalysed by acetolactate synthase I/II/III large subunit: ilvB (NCTC10288_01400), ilvG (NCTC10288_01882); acetolactate synthase I/III small subunit: ilvH (NCTC10288_01399).
2. (S)-2-Acetolactate <=> 3-Hydroxy-3-methyl-2-oxobutanoic acid (R05071, EC 1.1.1.86). Catalysed by ketol-acid reductoisomerase: ilvC (NCTC10288_01398).
3. 3-Hydroxy-3-methyl-2-oxobutanoic acid => (R)-2,3-Dihydroxy-3-methylbutanoate. (R)-2,3-Dihydroxy-3-methylbutanoate + NADP+ <=> 3-Hydroxy-3-methyl-2-oxobutanoic acid + NADPH + H+ (R04440, EC 1.1.1.86). Catalysed by ketol-acid reductoisomerase: ilvC.
  Alternative to steps 2-3: (S)-2-Acetolactate => (R)-2,3-Dihydroxy-3-methylbutanoate. (R)-2,3-Dihydroxy-3-methylbutanoate + NADP+ <=> (S)-2-Acetolactate + NADPH + H+ (R04439, EC 1.1.1.86). Catalysed by ketol-acid reductoisomerase: ilvC.
4. (R)-2,3-Dihydroxy-3-methylbutanoate => 3-Methyl-2-oxobutanoic acid. (R)-2,3-Dihydroxy-3-methylbutanoate <=> 3-Methyl-2-oxobutanoic acid + H2O (R04441, EC 4.2.1.9). Catalysed by dihydroxy-acid dehydratase: ilvD (NCTC10288_01402).
5. 3-Methyl-2-oxobutanoic acid <=> L-Valine. L-Valine + 2-Oxoglutarate <=> 3-Methyl-2-oxobutanoic acid + L-Glutamate (R01214, EC 2.6.1.42). Catalysed by branched-chain amino acid aminotransferase: ilvE (NCTC10288_00775).
6. New starting compound: 2-Oxobutanoate => (S)-2-Aceto-2-hydroxybutanoate. Pyruvate + 2-Oxobutanoate <=> (S)-2-Aceto-2-hydroxybutanoate + CO2 (R08648, EC 2.2.1.6). Catalysed by acetolactate synthase I/II/III large subunit: ilvB, ilvG; acetolactate synthase I/III small subunit: ilvH.
7. (S)-2-Aceto-2-hydroxybutanoate <=> (R)-3-Hydroxy-3-methyl-2-oxopentanoate (R05069, EC 1.1.1.86). Catalysed by ketol-acid reductoisomerase: ilvC.
8. (R)-3-Hydroxy-3-methyl-2-oxopentanoate => (R)-2,3-Dihydroxy-3-methylpentanoate. (R)-2,3-Dihydroxy-3-methylpentanoate + NADP+ <=> (R)-3-Hydroxy-3-methyl-2-oxopentanoate + NADPH + H+ (R05068, EC 1.1.1.86). Catalysed by ketol-acid reductoisomerase: ilvC.
9. (R)-2,3-Dihydroxy-3-methylpentanoate => (S)-3-Methyl-2-oxopentanoic acid. (R)-2,3-Dihydroxy-3-methylpentanoate <=> (S)-3-Methyl-2-oxopentanoic acid + H2O (R05070, EC 4.2.1.9). Catalysed by dihydroxy-acid dehydratase: ilvD.
10. (S)-3-Methyl-2-oxopentanoic acid <=> L-Isoleucine. L-Isoleucine + 2-Oxoglutarate <=> (S)-3-Methyl-2-oxopentanoic acid + L-Glutamate (R02199, EC 2.6.1.42). Catalysed by branched-chain amino acid aminotransferase: ilvE.

## Reaction sequence 2
1. Oxaloacetate + Acetyl-CoA => Citrate. Citrate + CoA <=> Acetyl-CoA + H2O + Oxaloacetate (R00351, EC 2.3.3.1, 2.3.3.5). Catalysed by citrate synthase: gltA (NCTC10288_01768); 2-methylcitrate synthase: prpC (NCTC10288_02000).
2. Citrate => Isocitrate. Citrate <=> cis-Aconitate + H2O (R01325, EC 4.2.1.3). Catalysed by aconitate hydratase: acn (NCTC10288_01290). Then: Isocitrate <=> cis-Aconitate + H2O (R01900, EC 4.2.1.3). Catalysed by aconitate hydratase: acn. Alternatively: Citrate <=> Isocitrate (R01324, EC 4.2.1.3). Catalysed by aconitate hydratase: acn.
3. Isocitrate => 2-Oxoglutarate. Isocitrate + NADP+ <=> Oxalosuccinate + NADPH + H+ (R01899, EC 1.1.1.42). Catalysed by isocitrate dehydrogenase: icd (NCTC10288_02019). Then: Oxalosuccinate <=> 2-Oxoglutarate + CO2 (R00268, EC 1.1.1.42). Catalysed by isocitrate dehydrogenase: icd. Alternatively: Isocitrate + NADP+ <=> 2-Oxoglutarate + CO2 + NADPH + H+ (R00267, EC 1.1.1.42). Catalysed by isocitrate dehydrogenase: icd.

## Reaction sequence 3
1. L-Glutamate => N-Acetyl-L-glutamate. Acetyl-CoA + L-Glutamate <=> CoA + N-Acetyl-L-glutamate (R00259, EC 2.3.1.1). Catalysed by glutamate N-acetyltransferase / amino-acid N-acetyltransferase: argJ (NCTC10288_01161); N-acetylglutamate synthase: NCTC10288_00291.
2. N-Acetyl-L-glutamate => N-Acetyl-L-glutamate 5-phosphate. ATP + N-Acetyl-L-glutamate <=> ADP + N-Acetyl-L-glutamate 5-phosphate (R02649, EC 2.7.2.8). Catalysed by acetylglutamate kinase: argB (NCTC10288_01162).
3. N-Acetyl-L-glutamate 5-phosphate => N-Acetyl-L-glutamate 5-semialdehyde. N-Acetyl-L-glutamate 5-semialdehyde + Orthophosphate + NADP+ <=> N-Acetyl-L-glutamate 5-phosphate + NADPH + H+ (R03443, EC 1.2.1.38). Catalysed by N-acetyl-gamma-glutamyl-phosphate reductase: argC (NCTC10288_01160).
4. N-Acetyl-L-glutamate 5-semialdehyde => N-Acetylornithine. N-Acetylornithine + 2-Oxoglutarate <=> N-Acetyl-L-glutamate 5-semialdehyde + L-Glutamate (R02283, EC 2.6.1.11). Catalysed by acetylornithine/N-succinyldiaminopimelate aminotransferase: argD (NCTC10288_01163).
5. N-Acetylornithine => L-Ornithine. N-Acetylornithine + L-Glutamate <=> L-Ornithine + N-Acetyl-L-glutamate (R02282, EC 2.3.1.35). Catalysed by glutamate N-acetyltransferase / amino-acid N-acetyltransferase: argJ.

## Reaction sequence 4
1. 3-Methyl-2-oxobutanoic acid + Acetyl-CoA => alpha-Isopropylmalate. alpha-Isopropylmalate + CoA <=> Acetyl-CoA + 3-Methyl-2-oxobutanoic acid + H2O (R01213, EC 2.3.3.13). Catalysed by 2-isopropylmalate synthase: leuA (NCTC10288_02360).
2. alpha-Isopropylmalate => (2R,3S)-3-Isopropylmalate. alpha-Isopropylmalate <=> 2-Isopropylmaleate + H2O (R03968, EC 4.2.1.33). Catalysed by 3-isopropylmalate/(R)-2-methylmalate dehydratase large subunit: leuC (NCTC10288_01371); 3-isopropylmalate/(R)-2-methylmalate dehydratase small subunit: leuD (NCTC10288_01370). Then: (2R,3S)-3-Isopropylmalate <=> 2-Isopropylmaleate + H2O (R04001, EC 4.2.1.33). Catalysed by 3-isopropylmalate/(R)-2-methylmalate dehydratase large subunit: leuC; 3-isopropylmalate/(R)-2-methylmalate dehydratase small subunit: leuD.
3. (2R,3S)-3-Isopropylmalate => 4-Methyl-2-oxopentanoate. (2R,3S)-3-Isopropylmalate + NAD+ <=> (2S)-2-Isopropyl-3-oxosuccinate + NADH + H+ (R04426, EC 1.1.1.85). Catalysed by 3-isopropylmalate dehydrogenase: leuB (NCTC10288_01394). Then: 4-Methyl-2-oxopentanoate + CO2 <=> (2S)-2-Isopropyl-3-oxosuccinate (R01652). Non-enzymatic.

## Reaction sequence 5 (genes listed for only part of it)
1. Pyruvate => (R)-2-Methylmalate. Reaction R07399. No gene is listed for this step.
2. (R)-2-Methylmalate => 2-Methylmaleate. (R)-2-Methylmalate <=> 2-Methylmaleate + H2O (R03896, EC 4.2.1.35). Catalysed by 3-isopropylmalate/(R)-2-methylmalate dehydratase large subunit: leuC; 3-isopropylmalate/(R)-2-methylmalate dehydratase small subunit: leuD.
3. 2-Methylmaleate => D-erythro-3-Methylmalate. 2-Methylmaleate + H2O <=> D-erythro-3-Methylmalate (R03898, EC 4.2.1.35). Catalysed by 3-isopropylmalate/(R)-2-methylmalate dehydratase large subunit: leuC; 3-isopropylmalate/(R)-2-methylmalate dehydratase small subunit: leuD.
4. D-erythro-3-Methylmalate => 2-Oxobutanoate. 2-Oxobutanoate + CO2 + NADH + H+ <=> D-erythro-3-Methylmalate + NAD+ (R00994, EC 1.1.1.85). Catalysed by 3-isopropylmalate dehydrogenase: leuB.

## Further reactions
  L-Aspartate => 4-Phospho-L-aspartate. ATP + L-Aspartate <=> ADP + 4-Phospho-L-aspartate (R00480, EC 2.7.2.4). Catalysed by aspartate kinase: lysC (NCTC10288_02357).
  4-Phospho-L-aspartate => L-Aspartate 4-semialdehyde. L-Aspartate 4-semialdehyde + Orthophosphate + NADP+ <=> 4-Phospho-L-aspartate + NADPH + H+ (R02291, EC 1.2.1.11). Catalysed by aspartate-semialdehyde dehydrogenase: asd (NCTC10288_02356).
  2-Oxoglutarate <=> L-Glutamate. L-Alanine + 2-Oxoglutarate <=> Pyruvate + L-Glutamate (R00258, EC 2.6.1.2). Catalysed by alanine-synthesizing transaminase: alaT (NCTC10288_00231).
  2-Oxoglutarate => Succinyl-CoA. 2-Oxoglutarate + CoA + NAD+ <=> Succinyl-CoA + CO2 + NADH + H+ (R08549, EC 1.2.1.105). Catalysed by dihydrolipoyl dehydrogenase: lpd (NCTC10288_02272); multifunctional 2-oxoglutarate metabolism enzyme: kgd (NCTC10288_01533).
  2-Oxoadipate => Glutaryl-CoA. 2-Oxoadipate + CoA + NAD+ <=> Glutaryl-CoA + CO2 + NADH + H+ (R01933, EC 1.2.1.-). Catalysed by dihydrolipoyl dehydrogenase: lpd.
  Pyruvate => Acetyl-CoA. Pyruvate + CoA + NAD+ <=> Acetyl-CoA + CO2 + NADH + H+ (R00209, EC 1.2.1.104). Catalysed by pyruvate dehydrogenase E1 component: aceE (NCTC10288_00732); dihydrolipoyl dehydrogenase: lpd; pyruvate dehydrogenase E2 component (dihydrolipoyllysine-residue acetyltransferase): aceF (NCTC10288_00770).
  (S)-2-Acetolactate => (R)-Acetoin. (S)-2-Acetolactate <=> (R)-Acetoin + CO2 (R02948, EC 4.1.1.5). Catalysed by acetolactate decarboxylase: alsD (NCTC10288_01976).
  3-Methyl-2-oxobutanoic acid => 2-Methylpropanoyl-CoA. 3-Methyl-2-oxobutanoic acid + CoA + NAD+ <=> 2-Methylpropanoyl-CoA + CO2 + NADH + H+ (R01210, EC 1.2.1.25). Catalysed by dihydrolipoyl dehydrogenase: lpd.
  2-Oxobutanoate <=> (S)-2-Aminobutanoate. (S)-2-Aminobutanoate + 2-Oxoglutarate <=> 2-Oxobutanoate + L-Glutamate (R10991, EC 2.6.1.42). Catalysed by branched-chain amino acid aminotransferase: ilvE.
  (S)-3-Methyl-2-oxopentanoic acid => (S)-2-Methylbutanoyl-CoA. (S)-3-Methyl-2-oxopentanoic acid + CoA + NAD+ <=> (S)-2-Methylbutanoyl-CoA + CO2 + NADH + H+ (R03171, EC 1.2.1.25). Catalysed by dihydrolipoyl dehydrogenase: lpd.
  alpha-Isopropylmalate => (2R,3S)-3-Isopropylmalate. (2R,3S)-3-Isopropylmalate <=> alpha-Isopropylmalate (R10170, EC 4.2.1.33). Catalysed by 3-isopropylmalate/(R)-2-methylmalate dehydratase large subunit: leuC; 3-isopropylmalate/(R)-2-methylmalate dehydratase small subunit: leuD.
  (2R,3S)-3-Isopropylmalate => 4-Methyl-2-oxopentanoate. (2R,3S)-3-Isopropylmalate + NAD+ <=> 4-Methyl-2-oxopentanoate + CO2 + NADH + H+ (R10052, EC 1.1.1.85). Catalysed by 3-isopropylmalate dehydrogenase: leuB.
  4-Methyl-2-oxopentanoate <=> L-Leucine. L-Leucine + 2-Oxoglutarate <=> 4-Methyl-2-oxopentanoate + L-Glutamate (R01090, EC 2.6.1.42). Catalysed by branched-chain amino acid aminotransferase: ilvE.
  4-Methyl-2-oxopentanoate => 3-Methylbutanoyl-CoA. 4-Methyl-2-oxopentanoate + CoA + NAD+ <=> 3-Methylbutanoyl-CoA + CO2 + NADH + H+ (R01651, EC 1.2.1.25). Catalysed by dihydrolipoyl dehydrogenase: lpd.
  2-(2'-Methylthio)ethylmalic acid <=> 3-(2'-Methylthio)ethylmalic acid (R08620, EC 4.2.1.170). Catalysed by 3-isopropylmalate/(R)-2-methylmalate dehydratase large subunit: leuC.
  Links 2-Oxo-5-methylthiopentanoic acid and Homomethionine. 2-Oxo-5-methylthiopentanoic acid + L-Amino acid <=> Homomethionine + 2-Oxo acid (R08622, EC 2.6.1.-). Catalysed by branched-chain amino acid aminotransferase: ilvE.
  2-(3'-Methylthio)propylmalic acid <=> 3-(3'-Methylthio)propylmalic acid (R08624, EC 4.2.1.170). Catalysed by 3-isopropylmalate/(R)-2-methylmalate dehydratase large subunit: leuC.
  Links 2-Oxo-6-methylthiohexanoic acid and Dihomomethionine. 2-Oxo-6-methylthiohexanoic acid + L-Amino acid <=> Dihomomethionine + 2-Oxo acid (R08626, EC 2.6.1.-). Catalysed by branched-chain amino acid aminotransferase: ilvE.
  2-(4'-Methylthio)butylmalic acid <=> 3-(4'-Methylthio)butylmalic acid (R08628, EC 4.2.1.170). Catalysed by 3-isopropylmalate/(R)-2-methylmalate dehydratase large subunit: leuC.
  2-(5'-Methylthio)pentylmalic acid <=> 3-(5'-Methylthio)pentylmalic acid (R08634, EC 4.2.1.170). Catalysed by 3-isopropylmalate/(R)-2-methylmalate dehydratase large subunit: leuC.
  2-(6'-Methylthio)hexylmalic acid <=> 3-(6'-Methylthio)hexylmalic acid (R08641, EC 4.2.1.170). Catalysed by 3-isopropylmalate/(R)-2-methylmalate dehydratase large subunit: leuC.
  2-(7'-Methylthio)heptylmalic acid <=> 3-(7'-Methylthio)heptylmalic acid (R08645, EC 4.2.1.170). Catalysed by 3-isopropylmalate/(R)-2-methylmalate dehydratase large subunit: leuC.

This pathway is 2-Oxocarboxylic acid metabolism - Corynebacterium minutissimum.
KEGG pathway cmin01210
Class: Pathway map

## Modules complete in this genome
  Valine/isoleucine biosynthesis, pyruvate => valine / 2-oxobutanoate => isoleucine (M00019)
  Ornithine biosynthesis, glutamate => ornithine (M00028)
  Citrate cycle, first carbon oxidation, oxaloacetate => 2-oxoglutarate (M00010)
  Citrate cycle, second carbon oxidation, 2-oxoglutarate => oxaloacetate (M00011)
  Leucine biosynthesis, 2-oxoisovalerate => 2-oxoisocaproate (M00432)
  Pyruvate oxidation, pyruvate => acetyl-CoA (M00307)
